AGORA2 Escherichia coli KTE233, a genome-scale metabolic model of Escherichia coli KTE233: subsystems with one or two reactions

- ATP + Dimethylallyl diphosphate + H+ ⇌ Isopentenyladenosine-5-triphosphate + Diphosphate in the cytosol. 2-Isopentenyl-diphosphate:ATP delta2-isopentenyltransferase, encoded by A191_RS16765 or WP_000764731.1.
- ADP + Dimethylallyl diphosphate + H+ ⇌ Isopnetenyladenosine-5-diphosphate + Diphosphate in the cytosol. 2-Isopentenyl-diphosphate:ADP delta2-isopentenyltransferase, encoded by WP_000764731.1 or A191_RS16765.
Subsystem: Zeatin biosynthesis

- (Hydroxymethylphenyl)succinyl-CoA + NAD+ ⇌ Benzoylsuccinyl-CoA + H+ + NADH in the cytosol. (3S)-3-Hydroxyacyl-CoA:NAD+ oxidoreductase, encoded by A191_RS21070 or A191_RS13415.
- 4-Methylmuconolactone ⇌ 3-Methylmuconolactone in the cytosol. 4-Carboxymethyl-4-methylbut-2-en-1,4-olide methylmutase, encoded by WP_001295318.1.
Subsystem: Toluene degradation

- 3-hydroxypropanoyl-CoA(4-) ⇌ H2O + acryloyl-CoA(4-) in the cytosol. 3-Hydroxypropionyl-CoA hydro-lyase, encoded by (A191_RS13415 or WP_001548045.1 or A191_RS21070) or (A191_RS01535 or WP_001548644.1).
Subsystem: Carbon fixation pathways in prokaryotes

- 2-Aminobut-2-enoate + H2O ⇌ 2-Oxobutanoate + Ammonium in the cytosol. 2-Aminobut-2-enoate aminohydrolase (spontaneous), encoded by A191_RS01170.
Subsystem: Glycine, serine and threonine metabolism

- Biuret + H2O ⇌ Allophanate + Ammonium in the cytosol. biuret amidohydrolase, encoded by WP_000114984.1 or A191_RS16155.
- Biuret + H2O + H+ ⇌ CO2 + Ammonium + Urea in the cytosol. Biuret amidohydrolase, encoded by WP_000114984.1 or A191_RS16155.
Subsystem: Atrazine degradation

- Benzamide [extracellular space] ⇌ Benzamide [periplasm]. Benzamide diffusion extracellular to periplasm, no gene assigned.
Subsystem: Transport, extracellular

- (3S)-Citryl-CoA ⇌ Acetyl-CoA + H+ + Oxaloacetate in the cytosol. (3S)-citryl-CoA oxaloacetate-lyase (acetyl-CoA-forming), encoded by A191_RS05245 or WP_000478703.1.
Subsystem: C5-branched dibasic acid metabolism

- 25(S)-trihydroxycoprostanoyl-CoA + NAD+ ⇌ 3a,7a-Dihydroxy-5b-24-oxocholestanoyl-CoA + H+ + NADH in the cytosol. 3alpha,7alpha,24-trihydroxy-5beta-cholestanoyl-CoA oxidoreductase (NAD), encoded by A191_RS13415 or A191_RS21070.
- 11-deoxycorticosterone ⇌ 20-Hydroxy-3-oxopregn-4-en-21-al in the cytosol. 11-Deoxycorticosterone ketol-isomerase, encoded by WP_001547677.1 or A191_RS18775.
Subsystem: Steroid metabolism

- H2O + Isochorismate → 2,3-Dihydro-2,3-dihydroxybenzoate + Pyruvate in the cytosol. isochorismatase (EC 3.3.2.1), encoded by A191_RS07665 or WP_001007142.1.
- 2,3-Dihydro-2,3-dihydroxybenzoate + NAD+ ⇌ 2,3-Dihydroxybenzoate + H+ + NADH in the cytosol. 2,3-dihydro-2,3-dihydroxybenzoate dehydrogenase (EC 1.3.1.28), encoded by A191_RS07660.
Subsystem: Biosynthesis of siderophore group nonribosomal peptides

- 2,3-Dimethylmalate ⇌ Propionate + Pyruvate in the cytosol. 2,3-Dimethylmalate pyruvate-lyase, encoded by WP_000639996.1.
Subsystem: Nicotine degradation

- 2-Oxoglutarate + Gibberellin A9 + O2 ⇌ CO2 + Gibberellin A4 + Succinate in the cytosol. (Gibberellin-9),2-oxoglutarate:oxygen oxidoreductase (3beta-hydroxylating), encoded by WP_001547743.1 or WP_000004024.1.
- 2-Oxoglutarate + Gibberellin 20 + O2 → CO2 + Gibberellin 1 + Succinate in the cytosol. (Gibberellin-20),2-oxoglutarate:oxygen oxidoreductase (3beta-hydroxylating), encoded by WP_000004024.1 or WP_001547743.1.
Subsystem: Diterpenoid biosynthesis

- H2O + Lactulose → D-Fructose + D-Galactose in the cytosol. B-galactosidase (Lactulose), encoded by 1181777.3.2986_12.peg.
Subsystem: Heparan sulfate degradation

- L-Glutamyl-tRNA(Glu) + H+ + NADPH → L-Glutamate 1-semialdehyde + NADP+ + tRNA (Glu) in the cytosol. glutamyl-tRNA reductase (EC 1.2.1.70), encoded by A191_RS04800 or WP_001295619.1.
- ATP + L-glutamate + tRNA (Glu) → AMP + L-Glutamyl-tRNA(Glu) + Diphosphate in the cytosol. Glutamyl-tRNA synthetase (EC 6.1.1.17), encoded by A191_RS20845.
Subsystem: tRNA Charging

- gibberellin A1(1-) + H2O → GA2 + D-Galactose in the cytosol. Beta-Galactosidase (EC 3.2.1.23), encoded by WP_001548225.1 or A191_RS08670.
Subsystem: Glycosphingolipid metabolism

- 5(S)-HPETE(1-) + 2 Reduced glutathione → 5(S)-HETE + Oxidized glutathione + H2O in the cytosol. Glutathione Peroxidase (EC 1.11.1.9), encoded by WP_001548611.1 or A191_RS02215.
Subsystem: Arachidonic acid metabolism

- 3a,7a-Dihydroxy-5b-24-oxocholestanoyl-CoA + CoA → chenodeoxycholoyl coenzyme a + Propanoyl-CoA in the cytosol. Propanoyl Coenzyme A C-Acyltransferase cytosolic, encoded by WP_024194765.1 or A191_RS08680.
- NAD+ + 5beta-cholestane-3alpha,7alpha,26-triol ⇌ H+ + NADH + 3alpha,7alpha-dihydroxy-5beta-cholestan-26-al in the cytosol. Alcohol Dehydrogenase Bile Acid Biosynthesis, encoded by A191_RS11085 or WP_001058802.1 or A191_RS03440 or A191_RS08755 or WP_000855625.1 or A191_RS04665.
Subsystem: Bile acid synthesis

- L-cysteate(1-) + H+ → CO2 + Taurine in the cytosol. 3-Sulfoalanine Carboxy-Lyase (EC 4.1.1.15, 4.1.1.29), encoded by WP_001295380.1 or WP_001548029.1.
- L-arginine + Taurine ⇌ Ornithine + Taurocyamine in the cytosol. L-arginine:taurine amidinotransferase, encoded by A191_RS06580 or A191_RS10490 or A191_RS12905 or A191_RS20585.
Subsystem: Taurine and hypotaurine metabolism

- Protein serine ⇌ [Protein]-D-serine in the cytosol. [Protein]-L-serine epimerase, encoded by A191_RS12805 or WP_000201820.1.
- ATP + Protein histidine → ADP + H+ + Protein N-pros-phosphohistidine in the cytosol. ATP:protein-L-histidine N(pi)-phosphotransferase, encoded by A191_RS17070 or WP_000095707.1 or A191_RS21285.
Subsystem: Histone phosphorylation

- cis-2-Methyl-5-isopropylhexa-2,5-dienal + H2O + NAD+ ⇌ cis-2-Methyl-5-isopropylhexa-2,5-dienoic acid + 2 H+ + NADH in the cytosol. cis-2-Methyl-5-isopropylhexa-2,5-dienal dehydrogenase, encoded by WP_000799956.1 or A191_RS15400.
- H2O + NAD+ + trans-2-Methyl-5-isopropylhexa-2,5-dienal ⇌ 2 H+ + NADH + trans-2-Methyl-5-isopropylhexa-2,5-dienoic acid in the cytosol. trans-2-Methyl-5-isopropylhexa-2,5-dienal dehydrogenase, encoded by A191_RS15400 or WP_000799956.1.
Subsystem: Limonene and pinene degradation

- 2-Methylnaphthalene + Fumarate → Naphthyl-2-methyl-succinic acid in the cytosol. Spore photoproduct lyase (EC 4.1.99.-), encoded by WP_001076997.1.
- Naphthyl-2-methyl-succinic acid + Succinyl-CoA ⇌ Naphthyl-2-methyl-succinyl-CoA + Succinate in the cytosol. Acetyl-CoA:acetoacetyl-CoA transferase, alpha subunit (EC 2.8.3.8) (EC 2.8.3.-), encoded by (A191_RS21640 or A191_RS02295) and (A191_RS02295 or A191_RS21645).
Subsystem: Naphthalene degradation

- Ornithine ⇌ D-ornithinium(1+) in the cytosol. Ornithine racemase, encoded by A191_RS21070 or A191_RS13415.
Subsystem: D-Arginine and D-ornithine metabolism

- (Z)-Phenylacetaldehyde oxime ⇌ Benzyl cyanide + H2O in the cytosol. (Z)-phenylacetaldehyde-oxime hydro-lyase, encoded by A191_RS04905 or A191_RS12170.
Subsystem: Cyanoamino acid metabolism

- H2O + pantetheine → cysteaminium + (R)-Pantothenate in the cytosol. (R)-Pantetheine Amidohydrolase (EC 3.5.1.92), encoded by WP_000368506.1 or A191_RS02060.
- N-[(R)-pantothenoyl]-L-cysteinate + ATP ⇌ N-((R)-4-Phosphopantothenoyl)-L-cysteine + ADP + H+ in the cytosol. ATP:Pantothenate 4-Phosphotransferase (EC 2.7.1.33), encoded by A191_RS12770.
Subsystem: CoA catabolism

- H2O + Diphosphate → H+ + 2 phosphate in the cytosol. Inorganic Diphosphatase (EC 3.6.1.1), encoded by WP_000055072.1 or A191_RS11285.
Subsystem: Oxidative phosphorylation

- ATP + Lipoate ⇌ lipoyl-AMP(1-) + Diphosphate in the cytosol. RE1944 (EC 2.3.1.65), encoded by A191_RS10605 or A191_RS10610.
Subsystem: Lipoate metabolism

- 1,2-Dehydroreticulinium + NADPH ⇌ NADP+ + (R)-Reticuline in the cytosol. (R)-reticuline:NADP+ oxidoreductase, encoded by WP_001548540.1.
- S-Adenosyl-L-methionine + Phospholipid olefinic fatty acid ⇌ S-Adenosyl-L-homocysteine + H+ + Phospholipid methylene fatty acid in the cytosol. S-Adenosyl-L-methionine:unsaturated-phospholipid methyltransferase, encoded by A191_RS13470.
Subsystem: Isoquinoline alkaloid biosynthesis

- H2O + Sedoheptulose 1,7-bisphosphate → phosphate + Sedoheptulose 7-phosphate in the cytosol. Sedoheptulose 1,7-bisphosphate 1-phosphohydrolase, encoded by A191_RS00500.
Subsystem: Carbon fixation in photosynthetic organisms

- H2O + Se-Adenosylselenohomocysteine → Adenosine + Selenohomocysteine in the cytosol. Se-Adenosylselenohomocysteine Hydrolase (EC 3.3.1.1), encoded by WP_001007142.1.
- ATP + H2O + Selenide → AMP + phosphate + Selenophosphate in the cytosol. Selenophosphate Synthase (EC 2.7.9.3), encoded by A191_RS01965 or WP_000371928.1.
Subsystem: Selenoamino acid metabolism